AGORA2 Salmonella enterica subsp enterica serovar Enteritidis str CVM 69 4941: Glutamate metabolism
Organism: Salmonella enterica subsp enterica serovar Enteritidis str CVM 69 4941
9 reactions and 13 genes.

1. glutamate racemase (GLUR), EC 5.1.1.3
   D-Glutamate <=> L-glutamate  (cytosol)
   Genes: 930768.3.3776.peg
   MetaNetX MNXR31606

2. L-Alanine Transaminase (ALATA_L), EC 2.6.1.2
   2-Oxoglutarate + L-alanine <=> L-glutamate + Pyruvate  (cytosol)
   Genes: 930768.3.4015.peg
   Rhea 19456; KEGG R00258; MetaNetX MNXR95698

3. Glutamine Synthetase (GLNS), EC 6.3.1.2
   ATP + L-glutamate + Ammonium => ADP + L-glutamine + H+ + phosphate  (cytosol)
   Genes: 930768.3.2010_18.peg
   Rhea 16172; KEGG R00253; MetaNetX MNXR100024

4. glutaminase (GLUN), EC 1.4.1.13, 1.4.7.1, 3.5.1.2, 3.5.1.38, 4.3.3.6, 6.3.4.2, 6.3.5.2, 6.3.5.4, 6.3.5.5
   L-glutamine + H2O => L-glutamate + Ammonium  (cytosol)
   Genes: 930768.3.1810.peg
   Rhea 15892; KEGG R00256; MetaNetX MNXR100030

5. L-Glutamate:NADP+ oxidoreductase (transaminating) (GLUOX), EC 1.4.1.13
   2 L-glutamate + NADP+ <=> 2-Oxoglutarate + L-glutamine + H+ + NADPH  (cytosol)
   Genes: (SEEE4941_RS27595 or SEEE4941_RS40485 or SEEE4941_RS44135) and SEEE4941_RS40490
   MetaNetX MNXR31609

6. 4-aminobutyrate transaminase (ABTA), EC 2.6.1.19
   4-Aminobutanoate + 2-Oxoglutarate => L-glutamate + Succinic semialdehyde  (cytosol)
   Genes: SEEE4941_RS44535

7. glutamate synthase (NADH2) (GLUSx), EC 1.4.1.13
   2-Oxoglutarate + L-glutamine + H+ + NADH => 2 L-glutamate + NAD+  (cytosol)
   Genes: 930768.3.3505_2.peg or 930768.3.3506_1.peg or 930768.3.735_2.peg
   MetaNetX MNXR31608

8. 1-pyrroline-5-carboxylate dehydrogenase (P5CD), EC 1.5.1.12
   1-Pyrroline-5-carboxylate + 2 H2O + NAD+ => L-glutamate + H+ + NADH  (cytosol)
   Genes: SEEE4941_RS33400
   MetaNetX MNXR69619

9. 1-pyrroline-5-carboxylate dehydrogenase (PUTA3), EC 1.5.1.12
   L-Glutamate 5-semialdehyde + H2O + NAD+ => L-glutamate + 2 H+ + NADH  (cytosol)
   Genes: SEEE4941_RS33400
   MetaNetX MNXR32297